Pathway: Arabinogalactan biosynthesis - Mycobacterium - Streptomyces sp. 4F
KEGG pathway strf00572
Organism: Streptomyces sp. 4F (Prokaryotes > Bacteria > Actinomycetota > Streptomyces)
Genes are placed on KEGG's reference pathway by orthology. The organism may not use every step.
Class: Metabolism > Glycan biosynthesis and metabolism

[Reactions]
  Decaprenol phosphate + UDP-N-acetyl-D-glucosamine => GlcNAc-pyrophosphoryldecaprenol. UDP-N-acetyl-D-glucosamine + Decaprenol phosphate <=> UMP + GlcNAc-pyrophosphoryldecaprenol (R12075, EC 2.7.8.35). Catalysed by UDP-GlcNAc:undecaprenyl-phosphate/decaprenyl-phosphate GlcNAc-1-phosphate transferase: ASR50_15670, ASR50_24295.
  AGP + Trehalose monomycolate => mAGP. Trehalose monomycolate + AGP <=> alpha,alpha-Trehalose + mAGP (R13278, EC 2.3.1.-). Catalysed by diacylglycerol O-acyltransferase / trehalose O-mycolyltransferase / mycolyltransferase Ag85: ASR50_29685.

[Other genes on the map]
  ASR50_21590: hypothetical protein [K16647; EC 2.4.2.47]
